Drug metabolism - cytochrome P450 in Corynebacterium matruchotii ATCC 14266
Subsystem of 553207.3 (emmamglass/ProbioticsAndWomensHealth), a genome-scale metabolic model of Corynebacterium matruchotii ATCC 14266. It holds 3 reactions and 1 gene.
The model file names no subsystems; reactions are grouped by the subsystem or pathway that their identifiers have in BiGG, VMH, KEGG or MetaCyc, so a group may be only a fragment of its pathway.
Identifiers like bln:Blon_1915 are KEGG genes, often of other species, which seem to stand in for this genome's matching genes.

reaction | equation | compartment | EC | gene rule | PMID
2-phenyl-1,3-propanediol monocarbamate:NAD+ oxidoreductase | 2-Phenyl-1,3-propanediol monocarbamate + NAD ⇌ 3-Carbamoyl-2-phenylpropionaldehyde + NADH + H+ | cytosol | 1.1.1.1 | bln:Blon_1915 | -
4-hydroxy-5-phenyltetrahydro-1,3-oxazin-2-one:NAD+ oxidoreductase | 4-Hydroxy-5-phenyltetrahydro-1,3-oxazin-2-one + NAD → 5-Phenyl-1,3-oxazinane-2,4-dione + NADH + H+ | cytosol | 1.1.1.1 | bln:Blon_1915 | -
alcophosphamide:NAD+ oxidoreductase | Aldophosphamide + NADH + H+ ⇌ Alcophosphamide + NAD | cytosol | 1.1.1.1 | bln:Blon_1915 | -